Path2Models BMID000000140965: Ethylbenzene degradation
Organism: Verrucosispora maris (strain AB-18-032)
2 reactions and 3 genes.
The model assigns no subsystems; reactions are grouped by the KEGG pathway of their KEGG reaction, so a group may be only a fragment of its pathway. Arrows are two-way because the pipeline did not curate directions.

reaction | equation | compartment | EC | gene rule | PMID
R05506 | CoA + 3-oxo-3-phenylpropionyl-CoA ⇌ acetyl-CoA(4-) + benzoyl-CoA | intracellular | 2.3.1.-, 2.3.1.16 | VAB18032_03885 or VAB18032_12715 | -
R05440 | H(+) + NADH(2-) + ethylbenzene + dioxygen ⇌ cis-1,2-dihydro-3-ethylcatechol + NAD(+) | intracellular | 1.14.12.- | VAB18032_25930 | -

Genes: VAB18032_03885, VAB18032_12715, VAB18032_25930